# Cardiolipin Biosynthesis CL(14:1(9Z)/15:1(11Z)/16:1(9Z)/23:1(9Z)) (SMP0010014, PW010872)

Organism: Saccharomyces cerevisiae
Category: Metabolite Pathway / Metabolic

## Summary
The biosynthesis of cardiolipin (CL) begins in the endoplasmic reticulum. Glycerone phosphate interacts with an NADPH resulting in the release of NADP and glycerol 3-phosphate. Glycerol 3-phosphate reacts with glycerol-3-phosphate O-acyltransferase resulting in the release of 1-acyl-sn-glycerol 3-phosphate (lysophosphatidic acid or LysoPA). The resulting compound reacts with an acyl-CoA via lysophosphatidate acyltransferase, resulting in the release of a phosphatidic acid (PA or 1,2-diacyl-sn-glycerol 3-phosphate). Phosphatidic acid is transported to the mitochondrial outer membrane. Once in, it gets transported into the mitochondrial inner membrane. The phosphatidic acid reacts with cytidine triphosphate through a phosphatidate cytidyltransferase resulting in the release of a CDP-diacylglycerol (CDP-DG). The resulting compound reacts with a glycerol 3-phosphate through a CDP-diacylglycerol-glycerol-3-phosphate 3-phosphatidyltransferase resulting in the release of cytidine monophosphate and phosphatidylglycerophosphate (PGP). PGP reacts with phosphatidylglycerophosphatase GEP4 resulting in the release of phosphatidylglycerol (PG). PG reacts with a CDP-DG through a cardiolipin synthase resulting in the release of CL and cytidine monophosphate. Cardiolipin remodelling begins with the removal of an acyl chain to form 1-monolysocardiolipin (1-MLCL) via the lipase Cld1p. This is followed by the enzyme Taz1p transferring an acyl chain from a phospholipid (e.g. phosphatidylcholine) to reform cardiolipin.

## Proteins
Glycerol-3-phosphate O-acyltransferase 2 (GPT2, P36148); Glycerol-3-phosphate O-acyltransferase 1 (SCT1, P32784); acyl-CoA:lyso-phospholipid acyltransferase (ALE1, Q08548); Probable 1-acyl-sn-glycerol-3-phosphate acyltransferase (SLC1, P33333); Lipase 4 (TGL4, P36165); Lysophosphatidic acid:oleoyl-CoA acyltransferase 1 (LOA1, Q06508); Lipase 5 (TGL5, Q12043); CDP-diacylglycerol--glycerol-3-phosphate 3-phosphatidyltransferase (PGS1, P25578); Phosphatidate cytidylyltransferase, mitochondrial (TAM41, P53230); Phosphatidylglycerophosphatase GEP4, mitochondrial (GEP4, P38812); Protein UPS1, mitochondrial (UPS1, Q05776); Mitochondrial distribution and morphology protein 34 (MDM34, P53083); Phosphatidate cytidylyltransferase (CDS1, P38221); Mitochondrial distribution and morphology protein 35 (MDM35, O60200); Maintenance of mitochondrial morphology protein 1 (MMM1, P41800); Mitochondrial distribution and morphology protein 10 (MDM10, P18409); Mitochondrial distribution and morphology protein 12 (MDM12, Q92328); Cardiolipin synthase (CMP-forming) (CRD1, Q07560); lipase Cldp1 (CENPK1137D_3078, N1P9W4); transacylase Taz1p (CENPK1137D_1833, N1NWI7)

## Metabolites
(2E)-Hexadecenoyl-CoA; 1-MLCL(0:0/16:0/16:0/16:0); 1-palmitoylglycerol 3-phosphate; 2-MLCL(16:0/16:0/16:0/0:0); CDP-DG(14:1(9Z)/15:1(11Z)); CDP-DG(16:1(9Z)/23:1(9Z)); CL(14:1(9Z)/15:1(11Z)/16:1(9Z)/23:1(9Z)); Coenzyme A; Cytidine monophosphate; Cytidine triphosphate; Glycerol 3-phosphate; Glycerone phosphate; Hydrogen Ion; NADP; NADPH; PA(14:1(9Z)/15:1(11Z)); PG(16:0/16:0); PGP(16:0/16:0); Palmityl-CoA; Phosphate; Pyrophosphate; Water

## Reactions and transport
1. Hydrogen Ion + Glycerone phosphate + NADPH => NADP + Glycerol 3-phosphate
2. (2E)-Hexadecenoyl-CoA + Glycerol 3-phosphate => Coenzyme A + 1-palmitoylglycerol 3-phosphate; enzyme: Glycerol-3-phosphate O-acyltransferase (GPT2, SCT1)
3. Palmityl-CoA + 1-palmitoylglycerol 3-phosphate => Coenzyme A + PA(14:1(9Z)/15:1(11Z)); enzyme: oleoyl-CoA: lysophosphatidate acyltransferase (LOA1, ALE1, TGL4, SLC1, TGL5)
4. Transport: PA(14:1(9Z)/15:1(11Z)) [Mitochondrial Outer Membrane] => PA(14:1(9Z)/15:1(11Z)) [Inner Membrane]; transporter: Ups1/Mdm35p heterodimer (UPS1, MDM35)
5. Transport: PA(14:1(9Z)/15:1(11Z)) [Endoplasmic Reticulum] => PA(14:1(9Z)/15:1(11Z)) [Mitochondrial Outer Membrane]; transporter: ERMES COMPLEX (MMM1, MDM12, MDM10, MDM34)
6. Cytidine triphosphate + Hydrogen Ion + PA(14:1(9Z)/15:1(11Z)) => Pyrophosphate + CDP-DG(14:1(9Z)/15:1(11Z)); enzyme: Phosphatidate cytidylyltransferase (CDS1, TAM41); EC 2.7.7.41
7. Glycerol 3-phosphate + CDP-DG(14:1(9Z)/15:1(11Z)) => Cytidine monophosphate + PGP(16:0/16:0) + Hydrogen Ion; enzyme: CDP-diacylglycerol--glycerol-3-phosphate 3-phosphatidyltransferase (PGS1); EC 2.7.8.5
8. Water + PGP(16:0/16:0) => PG(16:0/16:0) + Phosphate; enzyme: Phosphatidylglycerophosphatase GEP4, mitochondrial (GEP4); EC 3.1.3.27
9. PG(16:0/16:0) + CDP-DG(16:1(9Z)/23:1(9Z)) => Cytidine monophosphate + Hydrogen Ion + CL(14:1(9Z)/15:1(11Z)/16:1(9Z)/23:1(9Z)); enzyme: Cardiolipin synthase (CMP-forming) (CRD1); EC 2.7.8.41
10. CL(14:1(9Z)/15:1(11Z)/16:1(9Z)/23:1(9Z)) => CL(14:1(9Z)/15:1(11Z)/16:1(9Z)/23:1(9Z)) (the change is not specified)
11. CL(14:1(9Z)/15:1(11Z)/16:1(9Z)/23:1(9Z)) => 1-MLCL(0:0/16:0/16:0/16:0); enzyme: lipase Cldp1 (CENPK1137D_3078)
12. 1-MLCL(0:0/16:0/16:0/16:0) => 2-MLCL(16:0/16:0/16:0/0:0)
13. 2-MLCL(16:0/16:0/16:0/0:0) => 2-MLCL(16:0/16:0/16:0/0:0) (the change is not specified)
14. 2-MLCL(16:0/16:0/16:0/0:0) => CL(14:1(9Z)/15:1(11Z)/16:1(9Z)/23:1(9Z)); enzyme: transacylase Taz1p (CENPK1137D_1833)

## References
PMID 8196651, PMID 7961476, PMID 15210723, PMID 7476212, PMID 8789261, PMID 9169874, PMID 11544256, PMID 8196765, PMID 24374639, PMID 7608137, PMID 1332308, PMID 8972579, PMID 8203164